Lactobacillus acidophilus La-14 (Tjmoutinho/Lactobacillus): Nicotinate and nicotinamide metabolism
Organism: Lactobacillus acidophilus
8 reactions and 7 genes.
The model file names no subsystems; reactions are grouped by the subsystem or pathway that their identifiers have in BiGG, VMH, KEGG or MetaCyc, so a group may be only a fragment of its pathway.

- H2O + Nicotinamide => NH3 + Niacin in the cytosol. Nicotinamide amidohydrolase (EC 3.5.1.19, 3.5.1.4), encoded by 1314884_._3_._peg_._1363.
- PPi + Nicotinate ribonucleotide <=> PRPP + Niacin in the cytosol. Nicotinate D-ribonucleotide:diphosphate phosphoribosyltransferase (EC 2.4.2.11), encoded by 1314884_._3_._peg_._501.
- H+ + PRPP + Quinolinate => CO2 + PPi + Nicotinate ribonucleotide in the cytosol. Nicotinate-nucleotide:pyrophosphate phosphoribosyltransferase (carboxylating) (EC 2.4.2.19), encoded by 1314884_._3_._peg_._229.
- ATP + Nicotinate ribonucleotide <=> PPi + Deamido-NAD in the cytosol. ATP:nicotinamide-nucleotide adenylyltransferase (EC 2.7.7.1, 2.7.7.18), encoded by 1314884_._3_._peg_._1467 or 1314884_._3_._peg_._1467.
- ATP + NH3 + Deamido-NAD => NAD + PPi + AMP + 2 H+ in the cytosol. deamido-NAD+:ammonia ligase (AMP-forming) (EC 6.3.1.5, 6.3.5.1), encoded by 1314884_._3_._peg_._502.
- ATP + N-Ribosylnicotinamide <=> ADP + H+ + Nicotinamide ribonucleotide in the cytosol. ATP:N-ribosylnicotinamide 5'-phosphotransferase (EC 2.7.1.22), encoded by 1314884_._3_._peg_._1201.
- ATP + Nicotinamide ribonucleotide <=> NAD + PPi in the cytosol. ATP:nicotinamide-nucleotide adenylyltransferase (EC 2.7.7.1, 2.7.7.18), encoded by 1314884_._3_._peg_._1467.
- ATP + NAD <=> NADP + ADP + H+ in the cytosol. ATP:NAD+ 2'-phosphotransferase (EC 2.7.1.23), encoded by 1314884_._3_._peg_._625.

Genes: 1314884_._3_._peg_._229, 1314884_._3_._peg_._1363, 1314884_._3_._peg_._1467, 1314884_._3_._peg_._501, 1314884_._3_._peg_._1201, 1314884_._3_._peg_._625, 1314884_._3_._peg_._502